One subsystem of SRR9274925.asm1 (Gibbons-Lab/2021_microbiome_course_data), a genome-scale metabolic model of an organism or community that the file does not name: 3 reactions and 2 genes.
The model file names no subsystems; reactions are grouped by the subsystem or pathway that their identifiers have in BiGG, VMH, KEGG or MetaCyc, so a group may be only a fragment of its pathway.

1. 6-phospho-beta-galactosidase
   H2O + Lactose-6-phosphate <=> D-Galactose 6-phosphate + Beta-D-Glucose  (cytosol)
   Genes: k141_39_86

2. Arbutin 6-phosphate glucohydrolase
   Arbutin 6-phosphate + H2O => Beta D glucose 6 phosphate + Hydroquinone  (cytosol)
   Genes: k141_39_86

3. Ribokinase reversible
   ATP + D-Ribose => ADP + Alpha-D-Ribose 5-phosphate + H+  (cytosol)
   Genes: k141_25_4

Subsystem: Carbohydrate Metabolism